Biosynthesis of various plant secondary metabolites - Micromonospora sp. FIMYZ51
KEGG pathway micf00999
Organism: Micromonospora sp. FIMYZ51 (Prokaryotes > Bacteria > Actinomycetota > Micromonospora)
Projected from a reference pathway through KEGG orthologs, so not all of it need apply to this organism.
Only part of this genome's gene assignments is listed here.
Class: Metabolism > Biosynthesis of other secondary metabolites

Reactions
L-Methionine => S-Adenosyl-L-methionine. Orthophosphate + Diphosphate + S-Adenosyl-L-methionine <=> ATP + L-Methionine + H2O (R00177, EC 2.5.1.6). Catalysed by S-adenosylmethionine synthetase: metK (QQG74_05410), metK (QQG74_12070).
cis-beta-D-Glucosyl-2-hydroxycinnamate => cis-2-Hydroxycinnamate. cis-beta-D-Glucosyl-2-hydroxycinnamate + H2O <=> cis-2-Hydroxycinnamate + D-Glucose (R04998, EC 3.2.1.21). Catalysed by beta-glucosidase: QQG74_16450; beta-glucosidase: QQG74_22070.
